beta-Alanine Metabolism (SMP0435522)

Organism: Prevotella melaninogenica ATCC 25845
Category: Metabolite Pathway / Metabolic
Propagated by homology from SMP0000915

Summary
Beta-Alanine metabolism starts as a product of aspartate metabolism. Aspartate is decarboxylated by aspartate 1-decarboxylase, releasing carbon dioxide and beta-alanine. Beta-Alanine is then metabolized through a pantothenate synthease resulting in pantothenic acid. Pantothenic acid then undergoes phosphorylation through an ATP-driven pantothenate kinase, resulting in D-4-phosphopantothenate. Pantothenate, vitamin B5, is a precursor for synthesis of 4'-phosphopantetheine moiety of coenzyme A and acyl carrier protein. Plants and microorganisms can synthesize pantothenate de novo, but animals must obtain it from diet. Enzymes of beta-alanine metabolism are targets for anti-microbial drugs.